Fatty acid synthesis in Brevibacterium casei S18
Subsystem of Brevibacterium casei S18 (Tharos-ux/miscoto_tp), a genome-scale metabolic model of Brevibacterium casei S18. It holds 132 reactions and 33 genes.

1. 3-hydroxyacyl-[acyl-carrier-protein] dehydratase (n-C12:1), EC 4.2.1.59
   (R)-3-hydroxy-cis-dodec-5-enoyl-[acyl-carrier protein] → H2O + trans-3-cis-5-dodecenoyl-[acyl-carrier protein]  (cytosol)

2. 3-hydroxyacyl-[acyl-carrier-protein] dehydratase (n-C14:1), EC 4.2.1.59
   (R)-3-hydroxy-cis-myristol-7-eoyl-[acyl-carrier protein] → H2O + trans-3-cis-7-myristoleoyl-[acyl-carrier protein]  (cytosol)

3. 3-hydroxyacyl-[acyl-carrier-protein] dehydratase (n-C16:1), EC 4.2.1.59
   (R)-3-hydroxy-cis-palm-9-eoyl-[acyl-carrier protein] → H2O + trans-3-cis-9-palmitoleoyl-[acyl-carrier protein]  (cytosol)

4. 3-hydroxyacyl-[acyl-carrier-protein] dehydratase (n-C18:1), EC 4.2.1.59
   (R)-3-hydroxy-cis-vacc-11-enoyl-[acyl-carrier protein] → H2O + trans-3-cis-11-vacceoyl-[acyl-carrier protein]  (cytosol)

5. 3-oxoacyl-[acyl-carrier-protein] synthase (n-C12:1), EC 2.3.1.41
   H+ + Malonyl-[acyl-carrier protein] + cis-dec-3-enoyl-[acyl-carrier protein] (n-C10:1) → acyl carrier protein + CO2 + 3-oxo-cis-dodec-5-enoyl-[acyl-carrier protein]  (cytosol)

6. acyl-[acyl-carrier-protein] synthetase  (n-C18:0), EC 6.2.1.20
   ATP + acyl carrier protein + octadecanoate (n-C18:0) → AMP + Diphosphate + Octadecanoyl-ACP (n-C18:0ACP)  (cytosol)

7. acyl-[acyl-carrier-protein] synthetase  (n-C12:0), EC 6.2.1.20
   ATP + acyl carrier protein + laurate → Dodecanoyl-ACP (n-C12:0ACP) + AMP + Diphosphate  (cytosol)

8. 3-oxoacyl-[acyl-carrier-protein] synthase (n-C14:0), EC 2.3.1.41
   H+ + Malonyl-[acyl-carrier protein] + Dodecanoyl-ACP (n-C12:0ACP) → acyl carrier protein + CO2 + 3-Oxotetradecanoyl-[acyl-carrier protein]  (cytosol)
   Genes: (g.25726.CDS.2710 or g.25726.CDS.416) and unknown gene

9. 3-oxoacyl-[acyl-carrier-protein] reductase (n-C14:0), EC 1.1.1.100
   H+ + NADPH + 3-Oxotetradecanoyl-[acyl-carrier protein] ⇌ NADP+ + (R)-3-Hydroxytetradecanoyl-[acyl-carrier protein]  (cytosol)
   Genes: g.25726.CDS.2832 or g.25726.CDS.936 or g.25726.CDS.2574 or g.25726.CDS.1738 or g.25726.CDS.2090 or g.25726.CDS.2348 or g.25726.CDS.2453 or g.25726.CDS.1114 or g.25726.CDS.1803 or g.25726.CDS.1536 or g.25726.CDS.2785 or g.25726.CDS.355 or g.25726.CDS.2352 or g.25726.CDS.700

10. 3-hydroxyacyl-[acyl-carrier-protein] dehydratase (n-C14:0), EC 4.2.1.59
   (R)-3-Hydroxytetradecanoyl-[acyl-carrier protein] → H2O + trans-Tetradec-2-enoyl-[acyl-carrier protein]  (cytosol)

11. enoyl-[acyl-carrier-protein] reductase (NADH) (n-C14:0), EC 1.3.1.9
   H+ + NADH + trans-Tetradec-2-enoyl-[acyl-carrier protein] → NAD+ + Myristoyl-ACP (n-C14:0ACP)  (cytosol)
   Genes: g.25726.CDS.440

12. 3-oxoacyl-[acyl-carrier-protein] synthase (n-C16:0), EC 2.3.1.41
   H+ + Malonyl-[acyl-carrier protein] + Myristoyl-ACP (n-C14:0ACP) → acyl carrier protein + CO2 + 3-Oxohexadecanoyl-[acyl-carrier protein]  (cytosol)
   Genes: (g.25726.CDS.416 or g.25726.CDS.2710) and unknown gene

13. 3-oxoacyl-[acyl-carrier-protein] reductase (n-C16:0), EC 1.1.1.100
   H+ + NADPH + 3-Oxohexadecanoyl-[acyl-carrier protein] ⇌ NADP+ + R-3-hydroxypalmitoyl-[acyl-carrier protein]  (cytosol)
   Genes: g.25726.CDS.2574 or g.25726.CDS.936 or g.25726.CDS.2832 or g.25726.CDS.2090 or g.25726.CDS.1738 or g.25726.CDS.2348 or g.25726.CDS.2453 or g.25726.CDS.1803 or g.25726.CDS.1114 or g.25726.CDS.1536 or g.25726.CDS.2785 or g.25726.CDS.700 or g.25726.CDS.355 or g.25726.CDS.2352

14. 3-hydroxyacyl-[acyl-carrier-protein] dehydratase (n-C16:0), EC 4.2.1.59
   R-3-hydroxypalmitoyl-[acyl-carrier protein] → H2O + trans-Hexadec-2-enoyl-[acyl-carrier protein]  (cytosol)

15. enoyl-[acyl-carrier-protein] reductase (NADH) (n-C16:0), EC 1.3.1.9
   H+ + NADH + trans-Hexadec-2-enoyl-[acyl-carrier protein] → NAD+ + Palmitoyl-ACP (n-C16:0ACP)  (cytosol)
   Genes: g.25726.CDS.440

16. 3-oxoacyl-[acyl-carrier-protein] synthase (n-C18:0), EC 2.3.1.41
   H+ + Malonyl-[acyl-carrier protein] + Palmitoyl-ACP (n-C16:0ACP) → acyl carrier protein + CO2 + 3-Oxooctadecanoyl-[acyl-carrier protein]  (cytosol)
   Genes: unknown gene and (g.25726.CDS.2710 or g.25726.CDS.416)

17. 3-oxoacyl-[acyl-carrier-protein] reductase (n-C18:0), EC 1.1.1.100
   H+ + NADPH + 3-Oxooctadecanoyl-[acyl-carrier protein] ⇌ NADP+ + (R)-3-Hydroxyoctadecanoyl-[acyl-carrier protein]  (cytosol)
   Genes: g.25726.CDS.2574 or g.25726.CDS.936 or g.25726.CDS.2832 or g.25726.CDS.2090 or g.25726.CDS.1738 or g.25726.CDS.2348 or g.25726.CDS.2453 or g.25726.CDS.1114 or g.25726.CDS.1803 or g.25726.CDS.1536 or g.25726.CDS.2785 or g.25726.CDS.700 or g.25726.CDS.355 or g.25726.CDS.2352

18. 3-hydroxyacyl-[acyl-carrier-protein] dehydratase (n-C18:0), EC 4.2.1.59
   (R)-3-Hydroxyoctadecanoyl-[acyl-carrier protein] → H2O + trans-octadec-2-enoyl-[acyl-carrier protein]  (cytosol)

19. enoyl-[acyl-carrier-protein] reductase (NADH) (n-C18:0), EC 1.3.1.9
   H+ + NADH + trans-octadec-2-enoyl-[acyl-carrier protein] → NAD+ + Octadecanoyl-ACP (n-C18:0ACP)  (cytosol)
   Genes: g.25726.CDS.440

20. 3-hydroxy-palmetoyl-ACP synthesis, EC 2.3.1.41
   2 H+ + NADPH + Malonyl-[acyl-carrier protein] + Myristoyl-ACP (n-C14:0ACP) → NADP+ + acyl carrier protein + R-3-hydroxypalmitoyl-[acyl-carrier protein] + CO2  (cytosol)

21. 3-oxoacyl-[acyl-carrier-protein] synthase (n-C14:1), EC 2.3.1.41
   H+ + Malonyl-[acyl-carrier protein] + cis-dodec-5-enoyl-[acyl-carrier protein] (n-C12:1) → acyl carrier protein + CO2 + 3-oxo-cis-myristol-7-eoyl-[acyl-carrier protein]  (cytosol)

22. 3-oxoacyl-[acyl-carrier-protein] synthase (n-C16:1), EC 2.3.1.41
   H+ + Malonyl-[acyl-carrier protein] + cis-tetradec-7-enoyl-[acyl-carrier protein] (n-C14:1) → acyl carrier protein + CO2 + 3-oxo-cis-palm-9-eoyl-[acyl-carrier protein]  (cytosol)

23. 3-oxoacyl-[acyl-carrier-protein] synthase (n-C18:1), EC 2.3.1.41
   H+ + Malonyl-[acyl-carrier protein] + cis-hexadec-9-enoyl-[acyl-carrier protein] (n-C16:1) → acyl carrier protein + CO2 + 3-oxo-cis-vacc-11-enoyl-[acyl-carrier protein]  (cytosol)

24. 2-methylpropionyl-ACPmalonyl-[acyl-carrier-protein] C-acyltransferase (decarboxylating), EC 2.3.1.41
   H+ + Malonyl-[acyl-carrier protein] + 2-methylpropionyl-ACP,isobutyryl-ACP → acyl carrier protein + CO2 + 4-methyl-3-oxo-pentanoyl-ACP  (cytosol)
   Genes: (g.25726.CDS.2710 or g.25726.CDS.416) and unknown gene

25. 4-methyl-3-oxo-pentanoyl-ACPNADP+ oxidoreductase, EC 1.1.1.100
   H+ + NADPH + 4-methyl-3-oxo-pentanoyl-ACP ⇌ NADP+ + 4-methyl-3-hydroxy-pentanoyl-ACP  (cytosol)
   Genes: g.25726.CDS.2785 or g.25726.CDS.700 or g.25726.CDS.355 or g.25726.CDS.2352 or g.25726.CDS.1114 or g.25726.CDS.1803 or g.25726.CDS.1536 or g.25726.CDS.2348 or g.25726.CDS.2453 or g.25726.CDS.936 or g.25726.CDS.2574 or g.25726.CDS.2832 or g.25726.CDS.2090 or g.25726.CDS.1738

26. 3-methylbutanoyl-ACPmalonyl-[acyl-carrier-protein] C-acyltransferase (decarboxylating), EC 2.3.1.41
   H+ + Malonyl-[acyl-carrier protein] + 3-methylbutanoyl-ACP,isovaleryl-ACP → acyl carrier protein + CO2 + 5-methyl-3-oxo-hexanoyl-ACP  (cytosol)
   Genes: (g.25726.CDS.416 or g.25726.CDS.2710) and unknown gene

27. 5-methyl-3-oxo-hexanoyl-ACPNADP+ oxidoreductase, EC 1.1.1.100
   H+ + NADPH + 5-methyl-3-oxo-hexanoyl-ACP ⇌ NADP+ + 5-methyl-3-hydroxy-hexanoyl-ACP  (cytosol)
   Genes: g.25726.CDS.2090 or g.25726.CDS.1738 or g.25726.CDS.936 or g.25726.CDS.2574 or g.25726.CDS.2832 or g.25726.CDS.2453 or g.25726.CDS.2348 or g.25726.CDS.1536 or g.25726.CDS.1803 or g.25726.CDS.1114 or g.25726.CDS.700 or g.25726.CDS.2352 or g.25726.CDS.355 or g.25726.CDS.2785

28. 5-methyl-3-hydroxy-hexanoyl-ACP hydro-lyase, EC 4.2.1.59
   5-methyl-3-hydroxy-hexanoyl-ACP → H2O + 5-methyl-trans-hex-2-enoyl-ACP  (cytosol)
   Genes: unknown gene

29. 5-methyl-trans-hex-2-enoyl-ACPNAD+ oxidoreductase (A-specific), EC 1.3.1.9
   H+ + NADH + 5-methyl-trans-hex-2-enoyl-ACP → NAD+ + 5-methyl-hexanoyl-ACP  (cytosol)
   Genes: g.25726.CDS.440

30. 5-methyl-hexanoyl-ACPmalonyl-[acyl-carrier-protein] C-acyltransferase (decarboxylating), EC 2.3.1.41
   H+ + Malonyl-[acyl-carrier protein] + 5-methyl-hexanoyl-ACP → acyl carrier protein + CO2 + 7-methyl-3-oxo-octanoyl-ACP  (cytosol)
   Genes: (g.25726.CDS.2710 or g.25726.CDS.416) and unknown gene

31. 7-methyl-3-oxo-octanoyl-ACPNADP+ oxidoreductase, EC 1.1.1.100
   H+ + NADPH + 7-methyl-3-oxo-octanoyl-ACP ⇌ NADP+ + 7-methyl-3-hydroxy-octanoyl-ACP  (cytosol)
   Genes: g.25726.CDS.2453 or g.25726.CDS.2348 or g.25726.CDS.1738 or g.25726.CDS.2090 or g.25726.CDS.2832 or g.25726.CDS.2574 or g.25726.CDS.936 or g.25726.CDS.355 or g.25726.CDS.2352 or g.25726.CDS.700 or g.25726.CDS.2785 or g.25726.CDS.1536 or g.25726.CDS.1114 or g.25726.CDS.1803

32. 7-methyl-3-hydroxy-octanoyl-ACP hydro-lyase, EC 4.2.1.59
   7-methyl-3-hydroxy-octanoyl-ACP → H2O + 7-methyl-trans-oct-2-enoyl-ACP  (cytosol)
   Genes: unknown gene

33. 7-methyl-trans-oct-2-enoyl-ACPNAD+ oxidoreductase (A-specific), EC 1.3.1.9
   H+ + NADH + 7-methyl-trans-oct-2-enoyl-ACP → NAD+ + 7-methyl-octanoyl-ACP  (cytosol)
   Genes: g.25726.CDS.440

34. 7-methyl-octanoyl-ACPmalonyl-[acyl-carrier-protein] C-acyltransferase (decarboxylating), EC 2.3.1.41
   H+ + Malonyl-[acyl-carrier protein] + 7-methyl-octanoyl-ACP → acyl carrier protein + CO2 + 9-methyl-3-oxo-decanoyl-ACP  (cytosol)
   Genes: (g.25726.CDS.416 or g.25726.CDS.2710) and unknown gene

35. 9-methyl-3-oxo-decanoyl-ACPNADP+ oxidoreductase, EC 1.1.1.100
   H+ + NADPH + 9-methyl-3-oxo-decanoyl-ACP ⇌ NADP+ + 9-methyl-3-hydroxy-decanoyl-ACP  (cytosol)
   Genes: g.25726.CDS.2352 or g.25726.CDS.355 or g.25726.CDS.700 or g.25726.CDS.2785 or g.25726.CDS.1536 or g.25726.CDS.1114 or g.25726.CDS.1803 or g.25726.CDS.2453 or g.25726.CDS.2348 or g.25726.CDS.1738 or g.25726.CDS.2090 or g.25726.CDS.2832 or g.25726.CDS.2574 or g.25726.CDS.936

36. 9-methyl-3-hydroxy-decanoyl-ACP hydro-lyase, EC 4.2.1.59
   9-methyl-3-hydroxy-decanoyl-ACP → H2O + 9-methyl-trans-dec-2-enoyl-ACP  (cytosol)
   Genes: unknown gene

37. 9-methyl-trans-dec-2-enoyl-ACPNAD+ oxidoreductase (A-specific), EC 1.3.1.9
   H+ + NADH + 9-methyl-trans-dec-2-enoyl-ACP → NAD+ + 9-methyl-decanoyl-ACP  (cytosol)
   Genes: g.25726.CDS.440

38. 9-methyl-decanoyl-ACPmalonyl-[acyl-carrier-protein] C-acyltransferase (decarboxylating), EC 2.3.1.41
   H+ + Malonyl-[acyl-carrier protein] + 9-methyl-decanoyl-ACP → acyl carrier protein + CO2 + 11-methyl-3-oxo-dodecanoyl-ACP  (cytosol)
   Genes: (g.25726.CDS.2710 or g.25726.CDS.416) and unknown gene

39. 11-methyl-3-oxo-dodecanoyl-ACPNADP+ oxidoreductase, EC 1.1.1.100
   H+ + NADPH + 11-methyl-3-oxo-dodecanoyl-ACP ⇌ NADP+ + 11-methyl-3-hydroxy-dodecanoyl-ACP  (cytosol)
   Genes: g.25726.CDS.2785 or g.25726.CDS.700 or g.25726.CDS.355 or g.25726.CDS.2352 or g.25726.CDS.1114 or g.25726.CDS.1803 or g.25726.CDS.1536 or g.25726.CDS.2348 or g.25726.CDS.2453 or g.25726.CDS.936 or g.25726.CDS.2574 or g.25726.CDS.2832 or g.25726.CDS.2090 or g.25726.CDS.1738

40. 11-methyl-3-hydroxy-dodecanoyl-ACP hydro-lyase, EC 4.2.1.59
   11-methyl-3-hydroxy-dodecanoyl-ACP → H2O + 11-methyl-trans-dodec-2-enoyl-ACP  (cytosol)
   Genes: unknown gene

41. 11-methyl-trans-dodec-2-enoyl-ACPNAD+ oxidoreductase (A-specific), EC 1.3.1.9
   H+ + NADH + 11-methyl-trans-dodec-2-enoyl-ACP → NAD+ + 11-methyl-dodecanoyl-ACP  (cytosol)
   Genes: g.25726.CDS.440

42. 11-methyl-dodecanoyl-ACPmalonyl-[acyl-carrier-protein] C-acyltransferase (decarboxylating), EC 2.3.1.41
   H+ + Malonyl-[acyl-carrier protein] + 11-methyl-dodecanoyl-ACP → acyl carrier protein + CO2 + 13-methyl-3-oxo-tetra-decanoyl-ACP  (cytosol)
   Genes: (g.25726.CDS.2710 or g.25726.CDS.416) and unknown gene

43. 13-methyl-3-oxo-tetra-decanoyl-ACPNADP+ oxidoreductase, EC 1.1.1.100
   H+ + NADPH + 13-methyl-3-oxo-tetra-decanoyl-ACP ⇌ NADP+ + 13-methyl-3-hydroxy-tetra-decanoyl-ACP  (cytosol)
   Genes: g.25726.CDS.1536 or g.25726.CDS.1803 or g.25726.CDS.1114 or g.25726.CDS.2352 or g.25726.CDS.355 or g.25726.CDS.700 or g.25726.CDS.2785 or g.25726.CDS.1738 or g.25726.CDS.2090 or g.25726.CDS.2832 or g.25726.CDS.936 or g.25726.CDS.2574 or g.25726.CDS.2453 or g.25726.CDS.2348

44. 13-methyl-3-hydroxy-tetra-decanoyl-ACP hydro-lyase, EC 4.2.1.59
   13-methyl-3-hydroxy-tetra-decanoyl-ACP → H2O + 13-methyl-trans-tetra-dec-2-enoyl-ACP  (cytosol)
   Genes: unknown gene

45. 13-methyl-trans-tetra-dec-2-enoyl-ACPNAD+ oxidoreductase (A-specific), EC 1.3.1.9
   H+ + NADH + 13-methyl-trans-tetra-dec-2-enoyl-ACP → NAD+ + 13-methyl-tetra-decanoyl-ACP  (cytosol)
   Genes: g.25726.CDS.440

46. 13-methyl-tetra-decanoyl-ACPmalonyl-[acyl-carrier-protein] C-acyltransferase (decarboxylating), EC 2.3.1.41
   H+ + Malonyl-[acyl-carrier protein] + 13-methyl-tetra-decanoyl-ACP → acyl carrier protein + CO2 + 15-methyl-3-oxo-hexa-decanoyl-ACP  (cytosol)
   Genes: unknown gene and (g.25726.CDS.2710 or g.25726.CDS.416)

47. 15-methyl-3-oxo-hexa-decanoyl-ACPNADP+ oxidoreductase, EC 1.1.1.100
   H+ + NADPH + 15-methyl-3-oxo-hexa-decanoyl-ACP ⇌ NADP+ + 15-methyl-3-hydroxy-hexa-decanoyl-ACP  (cytosol)
   Genes: g.25726.CDS.2785 or g.25726.CDS.700 or g.25726.CDS.2352 or g.25726.CDS.355 or g.25726.CDS.1114 or g.25726.CDS.1803 or g.25726.CDS.1536 or g.25726.CDS.2348 or g.25726.CDS.2453 or g.25726.CDS.936 or g.25726.CDS.2574 or g.25726.CDS.2832 or g.25726.CDS.2090 or g.25726.CDS.1738

48. 15-methyl-3-hydroxy-hexa-decanoyl-ACP hydro-lyase, EC 4.2.1.59
   15-methyl-3-hydroxy-hexa-decanoyl-ACP → H2O + 15-methyl-trans-hexa-dec-2-enoyl-ACP  (cytosol)
   Genes: unknown gene

49. 15-methyl-trans-hexa-dec-2-enoyl-ACPNAD+ oxidoreductase (A-specific), EC 1.3.1.9
   H+ + NADH + 15-methyl-trans-hexa-dec-2-enoyl-ACP → NAD+ + 15-methyl-hexa-decanoyl-ACP  (cytosol)
   Genes: g.25726.CDS.440

50. 4-methyl-3-oxo-hexanoyl-ACPmalonyl-[acyl-carrier-protein] C-acyltransferase (decarboxylating), EC 2.3.1.41
   H+ + 2-methylbutanoyl-ACP,2-methylbutyryl-ACP + Malonyl-[acyl-carrier protein] → acyl carrier protein + CO2 + 4-methyl-3-oxo-hexanoyl-ACP  (cytosol)
   Genes: (g.25726.CDS.416 or g.25726.CDS.2710) and unknown gene

51. 4-methyl-3-oxo-hexanoyl-ACPNADP+ oxidoreductase, EC 1.1.1.100
   H+ + NADPH + 4-methyl-3-oxo-hexanoyl-ACP ⇌ NADP+ + 4-methyl-3-hydroxy-hexanoyl-ACP  (cytosol)
   Genes: g.25726.CDS.1803 or g.25726.CDS.1114 or g.25726.CDS.1536 or g.25726.CDS.2785 or g.25726.CDS.2352 or g.25726.CDS.355 or g.25726.CDS.700 or g.25726.CDS.2832 or g.25726.CDS.936 or g.25726.CDS.2574 or g.25726.CDS.1738 or g.25726.CDS.2090 or g.25726.CDS.2348 or g.25726.CDS.2453

52. 4-methyl-3-hydroxy-hexanoyl-ACP hydro-lyase, EC 4.2.1.59
   4-methyl-3-hydroxy-hexanoyl-ACP → H2O + 4-methyl-trans-hex-2-enoyl-ACP  (cytosol)
   Genes: unknown gene

53. 4-methyl-trans-hex-2-enoyl-ACPNAD+ oxidoreductase (A-specific), EC 1.3.1.9
   H+ + NADH + 4-methyl-trans-hex-2-enoyl-ACP → NAD+ + 4-methyl-hexanoyl-ACP  (cytosol)
   Genes: g.25726.CDS.440

54. 4-methyl-hexanoyl-ACPmalonyl-[acyl-carrier-protein] C-acyltransferase (decarboxylating), EC 2.3.1.41
   H+ + Malonyl-[acyl-carrier protein] + 4-methyl-hexanoyl-ACP → acyl carrier protein + CO2 + 6-methyl-3-oxo-octanoyl-ACP  (cytosol)
   Genes: unknown gene and (g.25726.CDS.2710 or g.25726.CDS.416)

55. 6-methyl-3-oxo-octanoyl-ACPNADP+ oxidoreductase, EC 1.1.1.100
   H+ + NADPH + 6-methyl-3-oxo-octanoyl-ACP ⇌ NADP+ + 6-methyl-3-hydroxy-octanoyl-ACP  (cytosol)
   Genes: g.25726.CDS.2453 or g.25726.CDS.2348 or g.25726.CDS.1738 or g.25726.CDS.2090 or g.25726.CDS.2832 or g.25726.CDS.2574 or g.25726.CDS.936 or g.25726.CDS.2352 or g.25726.CDS.355 or g.25726.CDS.700 or g.25726.CDS.2785 or g.25726.CDS.1536 or g.25726.CDS.1114 or g.25726.CDS.1803

56. 6-methyl-3-hydroxy-octanoyl-ACP hydro-lyase, EC 4.2.1.59
   6-methyl-3-hydroxy-octanoyl-ACP → H2O + 6-methyl-trans-oct-2-enoyl-ACP  (cytosol)
   Genes: unknown gene

57. 6-methyl-trans-oct-2-enoyl-ACPNAD+ oxidoreductase (A-specific), EC 1.3.1.9
   H+ + NADH + 6-methyl-trans-oct-2-enoyl-ACP → NAD+ + 6-methyl-octanoyl-ACP  (cytosol)
   Genes: g.25726.CDS.440

58. 6-methyl-octanoyl-ACPmalonyl-[acyl-carrier-protein] C-acyltransferase (decarboxylating), EC 2.3.1.41
   H+ + Malonyl-[acyl-carrier protein] + 6-methyl-octanoyl-ACP → acyl carrier protein + CO2 + 8-methyl-3-oxo-decanoyl-ACP  (cytosol)
   Genes: unknown gene and (g.25726.CDS.416 or g.25726.CDS.2710)

59. 8-methyl-3-oxo-decanoyl-ACPNADP+ oxidoreductase, EC 1.1.1.100
   H+ + NADPH + 8-methyl-3-oxo-decanoyl-ACP ⇌ NADP+ + 8-methyl-3-hydroxy-decanoyl-ACP  (cytosol)
   Genes: g.25726.CDS.1803 or g.25726.CDS.1114 or g.25726.CDS.1536 or g.25726.CDS.2785 or g.25726.CDS.700 or g.25726.CDS.2352 or g.25726.CDS.355 or g.25726.CDS.936 or g.25726.CDS.2574 or g.25726.CDS.2832 or g.25726.CDS.2090 or g.25726.CDS.1738 or g.25726.CDS.2348 or g.25726.CDS.2453

60. 8-methyl-3-hydroxy-decanoyl-ACP hydro-lyase, EC 4.2.1.59
   8-methyl-3-hydroxy-decanoyl-ACP → H2O + 8-methyl-trans-dec-2-enoyl-ACP  (cytosol)
   Genes: unknown gene

61. 8-methyl-trans-dec-2-enoyl-ACPNAD+ oxidoreductase (A-specific), EC 1.3.1.9
   H+ + NADH + 8-methyl-trans-dec-2-enoyl-ACP → NAD+ + 8-methyl-decanoyl-ACP  (cytosol)
   Genes: g.25726.CDS.440

62. 8-methyl-decanoyl-ACPmalonyl-[acyl-carrier-protein] C-acyltransferase (decarboxylating), EC 2.3.1.41
   H+ + Malonyl-[acyl-carrier protein] + 8-methyl-decanoyl-ACP → acyl carrier protein + CO2 + 10-methyl-3-oxo-dodecanoyl-ACP  (cytosol)
   Genes: (g.25726.CDS.416 or g.25726.CDS.2710) and unknown gene

63. 10-methyl-3-oxo-dodecanoyl-ACPNADP+ oxidoreductase, EC 1.1.1.100
   H+ + NADPH + 10-methyl-3-oxo-dodecanoyl-ACP ⇌ NADP+ + 10-methyl-3-hydroxy-dodecanoyl-ACP  (cytosol)
   Genes: g.25726.CDS.1114 or g.25726.CDS.1803 or g.25726.CDS.1536 or g.25726.CDS.2785 or g.25726.CDS.2352 or g.25726.CDS.355 or g.25726.CDS.700 or g.25726.CDS.2832 or g.25726.CDS.936 or g.25726.CDS.2574 or g.25726.CDS.1738 or g.25726.CDS.2090 or g.25726.CDS.2348 or g.25726.CDS.2453

64. 10-methyl-3-hydroxy-dodecanoyl-ACP hydro-lyase, EC 4.2.1.59
   10-methyl-3-hydroxy-dodecanoyl-ACP → H2O + 10-methyl-trans-dodec-2-enoyl-ACP  (cytosol)
   Genes: unknown gene

65. 10-methyl-trans-dodec-2-enoyl-ACPNAD+ oxidoreductase (A-specific), EC 1.3.1.9
   H+ + NADH + 10-methyl-trans-dodec-2-enoyl-ACP → NAD+ + 10-methyl-dodecanoyl-ACP  (cytosol)
   Genes: g.25726.CDS.440

66. 10-methyl-dodecanoyl-ACPmalonyl-[acyl-carrier-protein] C-acyltransferase (decarboxylating), EC 2.3.1.41
   H+ + Malonyl-[acyl-carrier protein] + 10-methyl-dodecanoyl-ACP → acyl carrier protein + CO2 + 12-methyl-3-oxo-tetra-decanoyl-ACP  (cytosol)
   Genes: (g.25726.CDS.416 or g.25726.CDS.2710) and unknown gene

67. 12-methyl-3-oxo-tetra-decanoyl-ACPNADP+ oxidoreductase, EC 1.1.1.100
   H+ + NADPH + 12-methyl-3-oxo-tetra-decanoyl-ACP ⇌ NADP+ + 12-methyl-3-hydroxy-tetra-decanoyl-ACP  (cytosol)
   Genes: g.25726.CDS.2348 or g.25726.CDS.2453 or g.25726.CDS.2832 or g.25726.CDS.936 or g.25726.CDS.2574 or g.25726.CDS.1738 or g.25726.CDS.2090 or g.25726.CDS.2785 or g.25726.CDS.2352 or g.25726.CDS.355 or g.25726.CDS.700 or g.25726.CDS.1803 or g.25726.CDS.1114 or g.25726.CDS.1536

68. 12-methyl-3-hydroxy-tetra-decanoyl-ACP hydro-lyase, EC 4.2.1.59
   12-methyl-3-hydroxy-tetra-decanoyl-ACP → H2O + 12-methyl-trans-tetra-dec-2-enoyl-ACP  (cytosol)
   Genes: unknown gene

69. 12-methyl-trans-tetra-dec-2-enoyl-ACPNAD+ oxidoreductase (A-specific), EC 1.3.1.9
   H+ + NADH + 12-methyl-trans-tetra-dec-2-enoyl-ACP → NAD+ + 12-methyl-tetra-decanoyl-ACP  (cytosol)
   Genes: g.25726.CDS.440

70. 12-methyl-tetra-decanoyl-ACPmalonyl-[acyl-carrier-protein] C-acyltransferase (decarboxylating), EC 2.3.1.41
   H+ + Malonyl-[acyl-carrier protein] + 12-methyl-tetra-decanoyl-ACP → acyl carrier protein + CO2 + 14-methyl-3-oxo-hexa-decanoyl-ACP  (cytosol)
   Genes: unknown gene and (g.25726.CDS.2710 or g.25726.CDS.416)

71. 14-methyl-3-oxo-hexa-decanoyl-ACPNADP+ oxidoreductase, EC 1.1.1.100
   H+ + NADPH + 14-methyl-3-oxo-hexa-decanoyl-ACP ⇌ NADP+ + 14-methyl-3-hydroxy-hexa-decanoyl-ACP  (cytosol)
   Genes: g.25726.CDS.2453 or g.25726.CDS.2348 or g.25726.CDS.1738 or g.25726.CDS.2090 or g.25726.CDS.2832 or g.25726.CDS.936 or g.25726.CDS.2574 or g.25726.CDS.355 or g.25726.CDS.2352 or g.25726.CDS.700 or g.25726.CDS.2785 or g.25726.CDS.1536 or g.25726.CDS.1114 or g.25726.CDS.1803

72. 14-methyl-3-hydroxy-hexa-decanoyl-ACP hydro-lyase, EC 4.2.1.59
   14-methyl-3-hydroxy-hexa-decanoyl-ACP → H2O + 14-methyl-trans-hexa-dec-2-enoyl-ACP  (cytosol)
   Genes: unknown gene

73. 14-methyl-trans-hexa-dec-2-enoyl-ACPNAD+ oxidoreductase (A-specific), EC 1.3.1.9
   H+ + NADH + 14-methyl-trans-hexa-dec-2-enoyl-ACP → NAD+ + 14-methyl-hexa-decanoyl-ACP  (cytosol)
   Genes: g.25726.CDS.440

74. 10-methyl-trans-undec-2-enoyl-ACPNAD+ oxidoreductase (A-specific), EC 1.3.1.9
   H+ + NADH + 10-methyl-trans-undec-2-enoyl-ACP → NAD+ + 10-methyl-undecanoyl-ACP  (cytosol)
   Genes: g.25726.CDS.440

75. 10-methyl-undecanoyl-ACPmalonyl-[acyl-carrier-protein] C-acyltransferase (decarboxylating), EC 2.3.1.41
   H+ + Malonyl-[acyl-carrier protein] + 10-methyl-undecanoyl-ACP → acyl carrier protein + CO2 + 12-methyl-3-oxo-tridecanoyl-ACP  (cytosol)
   Genes: (g.25726.CDS.416 or g.25726.CDS.2710) and unknown gene

76. 12-methyl-3-oxo-tridecanoyl-ACPNADP+ oxidoreductase, EC 1.1.1.100
   H+ + NADPH + 12-methyl-3-oxo-tridecanoyl-ACP ⇌ NADP+ + 12-methyl-3-hydroxy-tridecanoyl-ACP  (cytosol)
   Genes: g.25726.CDS.1536 or g.25726.CDS.1803 or g.25726.CDS.1114 or g.25726.CDS.700 or g.25726.CDS.2352 or g.25726.CDS.355 or g.25726.CDS.2785 or g.25726.CDS.2090 or g.25726.CDS.1738 or g.25726.CDS.936 or g.25726.CDS.2574 or g.25726.CDS.2832 or g.25726.CDS.2453 or g.25726.CDS.2348

77. 12-methyl-trans-tridec-2-enoyl-ACPNAD+ oxidoreductase (A-specific), EC 1.3.1.9
   H+ + NADH + 12-methyl-trans-tridec-2-enoyl-ACP → NAD+ + 12-methyl-tridecanoyl-ACP  (cytosol)
   Genes: g.25726.CDS.440

78. 12-methyl-tridecanoyl-ACPmalonyl-[acyl-carrier-protein] C-acyltransferase (decarboxylating), EC 2.3.1.41
   H+ + Malonyl-[acyl-carrier protein] + 12-methyl-tridecanoyl-ACP → acyl carrier protein + CO2 + 14-methyl-3-oxo-pentadecanoyl-ACP  (cytosol)
   Genes: (g.25726.CDS.2710 or g.25726.CDS.416) and unknown gene

79. 14-methyl-3-oxo-pentadecanoyl-ACPNADP+ oxidoreductase, EC 1.1.1.100
   H+ + NADPH + 14-methyl-3-oxo-pentadecanoyl-ACP ⇌ NADP+ + 14-methyl-3-hydroxy-pentadecanoyl-ACP  (cytosol)
   Genes: g.25726.CDS.1536 or g.25726.CDS.1803 or g.25726.CDS.1114 or g.25726.CDS.700 or g.25726.CDS.355 or g.25726.CDS.2352 or g.25726.CDS.2785 or g.25726.CDS.2090 or g.25726.CDS.1738 or g.25726.CDS.936 or g.25726.CDS.2574 or g.25726.CDS.2832 or g.25726.CDS.2453 or g.25726.CDS.2348

80. 14-methyl-trans-pentadec-2-enoyl-ACPNAD+ oxidoreductase (A-specific), EC 1.3.1.9
   H+ + NADH + 14-methyl-trans-pentadec-2-enoyl-ACP → NAD+ + 14-methyl-pentadecanoyl-ACP  (cytosol)
   Genes: g.25726.CDS.440

81. 4-methyl-trans-pent-2-enoyl-ACPNAD+ oxidoreductase (A-specific), EC 1.3.1.9
   H+ + NADH + 4-methyl-trans-pent-2-enoyl-ACP → NAD+ + 4-methyl-pentanoyl-ACP  (cytosol)
   Genes: g.25726.CDS.440

82. 4-methyl-pentanoyl-ACPmalonyl-[acyl-carrier-protein] C-acyltransferase (decarboxylating), EC 2.3.1.41
   H+ + Malonyl-[acyl-carrier protein] + 4-methyl-pentanoyl-ACP → acyl carrier protein + CO2 + 6-methyl-3-oxo-heptanoyl-ACP  (cytosol)
   Genes: (g.25726.CDS.2710 or g.25726.CDS.416) and unknown gene

83. 6-methyl-3-oxo-heptanoyl-ACPNADP+ oxidoreductase, EC 1.1.1.100
   H+ + NADPH + 6-methyl-3-oxo-heptanoyl-ACP ⇌ NADP+ + 6-methyl-3-hydroxy-heptanoyl-ACP  (cytosol)
   Genes: g.25726.CDS.936 or g.25726.CDS.2574 or g.25726.CDS.2832 or g.25726.CDS.2090 or g.25726.CDS.1738 or g.25726.CDS.2348 or g.25726.CDS.2453 or g.25726.CDS.1114 or g.25726.CDS.1803 or g.25726.CDS.1536 or g.25726.CDS.2785 or g.25726.CDS.700 or g.25726.CDS.355 or g.25726.CDS.2352

84. 6-methyl-trans-hept-2-enoyl-ACPNAD+ oxidoreductase (A-specific), EC 1.3.1.9
   H+ + NADH + 6-methyl-trans-hept-2-enoyl-ACP → NAD+ + 6-methyl-heptanoyl-ACP  (cytosol)
   Genes: g.25726.CDS.440

85. 6-methyl-heptanoyl-ACPmalonyl-[acyl-carrier-protein] C-acyltransferase (decarboxylating), EC 2.3.1.41
   H+ + Malonyl-[acyl-carrier protein] + 6-methyl-heptanoyl-ACP → acyl carrier protein + CO2 + 8-methyl-3-oxo-nonanoyl-ACP  (cytosol)
   Genes: (g.25726.CDS.416 or g.25726.CDS.2710) and unknown gene

86. 8-methyl-3-oxo-nonanoyl-ACPNADP+ oxidoreductase, EC 1.1.1.100
   H+ + NADPH + 8-methyl-3-oxo-nonanoyl-ACP ⇌ NADP+ + 8-methyl-3-hydroxy-nonanoyl-ACP  (cytosol)
   Genes: g.25726.CDS.2785 or g.25726.CDS.355 or g.25726.CDS.2352 or g.25726.CDS.700 or g.25726.CDS.1803 or g.25726.CDS.1114 or g.25726.CDS.1536 or g.25726.CDS.2348 or g.25726.CDS.2453 or g.25726.CDS.2832 or g.25726.CDS.2574 or g.25726.CDS.936 or g.25726.CDS.1738 or g.25726.CDS.2090

87. 8-methyl-trans-non-2-enoyl-ACPNAD+ oxidoreductase (A-specific), EC 1.3.1.9
   H+ + NADH + 8-methyl-trans-non-2-enoyl-ACP → NAD+ + 8-methyl-nonanoyl-ACP  (cytosol)
   Genes: g.25726.CDS.440

88. 8-methyl-nonanoyl-ACPmalonyl-[acyl-carrier-protein] C-acyltransferase (decarboxylating), EC 2.3.1.41
   H+ + Malonyl-[acyl-carrier protein] + 8-methyl-nonanoyl-ACP → acyl carrier protein + CO2 + 10-methyl-3-oxo-undecanoyl-ACP  (cytosol)
   Genes: unknown gene and (g.25726.CDS.2710 or g.25726.CDS.416)

89. 10-methyl-3-oxo-undecanoyl-ACPNADP+ oxidoreductase, EC 1.1.1.100
   H+ + NADPH + 10-methyl-3-oxo-undecanoyl-ACP ⇌ NADP+ + 10-methyl-3-hydroxy-undecanoyl-ACP  (cytosol)
   Genes: g.25726.CDS.1803 or g.25726.CDS.1114 or g.25726.CDS.1536 or g.25726.CDS.2785 or g.25726.CDS.700 or g.25726.CDS.355 or g.25726.CDS.2352 or g.25726.CDS.2574 or g.25726.CDS.936 or g.25726.CDS.2832 or g.25726.CDS.2090 or g.25726.CDS.1738 or g.25726.CDS.2348 or g.25726.CDS.2453

90. 3-hydroxyacyl-CoA dehydratase (3-hydroxyisobutyryl-CoA), EC 4.2.1.17
   H2O + 2-Methylprop-2-enoyl-CoA → (S)-3-Hydroxyisobutyryl-CoA  (cytosol)
   Genes: g.25726.CDS.2792 or g.25726.CDS.2836 or g.25726.CDS.801 or g.25726.CDS.2910 or g.25726.CDS.2068 or g.25726.CDS.2569 or g.25726.CDS.2100

91. 2-Methylprop-2-enoyl-CoA (2-Methylbut-2-enoyl-CoA), EC 4.2.1.17
   H2O + 2-methylcrotonoyl-CoA(4-) ⇌ (2S,3S)-3-hydroxy-2-methylbutanoyl-CoA(4-)  (cytosol)
   Genes: g.25726.CDS.2910 or g.25726.CDS.801 or g.25726.CDS.2100 or g.25726.CDS.2569 or g.25726.CDS.2068 or g.25726.CDS.2836 or g.25726.CDS.3059

92. 3-hydroxyacyl-CoA dehydrogenase (2-Methylacetoacetyl-CoA), EC 1.1.1.35
   NAD+ + (2S,3S)-3-hydroxy-2-methylbutanoyl-CoA(4-) ⇌ H+ + NADH + 2-methylacetoacetyl-CoA(4-)  (cytosol)
   Genes: ((g.25726.CDS.296 or g.25726.CDS.2112 or g.25726.CDS.3059 or g.25726.CDS.794 or g.25726.CDS.733) and g.25726.CDS.3059) or g.25726.CDS.3059 or g.25726.CDS.2112 or g.25726.CDS.794 or g.25726.CDS.733 or g.25726.CDS.296

93. 3-hydroxyacyl-CoA dehydrogenase (acetoacetyl-CoA), EC 1.1.1.35
   H+ + NADH + Acetoacetyl-CoA ⇌ NAD+ + (S)-3-hydroxybutanoyl-CoA(4-)  (cytosol)
   Genes: (g.25726.CDS.3059 and (g.25726.CDS.296 or g.25726.CDS.733 or g.25726.CDS.794 or g.25726.CDS.3059 or g.25726.CDS.2112)) or g.25726.CDS.296 or g.25726.CDS.3059 or g.25726.CDS.794 or g.25726.CDS.2112 or g.25726.CDS.733

94. 3-hydroxyacyl-CoA dehydratase (3-hydroxybutanoyl-CoA), EC 4.2.1.17
   (S)-3-hydroxybutanoyl-CoA(4-) ⇌ H2O + crotonoyl-CoA(4-)  (cytosol)
   Genes: g.25726.CDS.2836 or g.25726.CDS.801 or g.25726.CDS.2910 or g.25726.CDS.2100 or g.25726.CDS.2569 or g.25726.CDS.2068

95. 3-hydroxyacyl-CoA dehydrogenase (3-oxohexanoyl-CoA), EC 1.1.1.35
   H+ + NADH + 3-Oxohexanoyl-CoA ⇌ NAD+ + (S)-3-Hydroxyhexanoyl-CoA  (cytosol)
   Genes: (g.25726.CDS.3059 and (g.25726.CDS.2112 or g.25726.CDS.3059 or g.25726.CDS.794 or g.25726.CDS.733 or g.25726.CDS.296)) or g.25726.CDS.296 or g.25726.CDS.733 or g.25726.CDS.3059 or g.25726.CDS.2112 or g.25726.CDS.794

96. 3-hydroxyacyl-CoA dehydrogenase (3-oxooctanoyl-CoA), EC 1.1.1.35
   H+ + NADH + 3-Oxooctanoyl-CoA ⇌ NAD+ + (S)-3-Hydroxyoctanoyl-CoA  (cytosol)
   Genes: (g.25726.CDS.3059 and (g.25726.CDS.3059 or g.25726.CDS.2112 or g.25726.CDS.794 or g.25726.CDS.733 or g.25726.CDS.296)) or g.25726.CDS.296 or g.25726.CDS.2112 or g.25726.CDS.3059 or g.25726.CDS.794 or g.25726.CDS.733

97. 3-hydroxyacyl-CoA dehydratase (3-hydroxyoctanoyl-CoA), EC 4.2.1.17
   (S)-3-Hydroxyoctanoyl-CoA ⇌ H2O + trans-Oct-2-enoyl-CoA  (cytosol)
   Genes: g.25726.CDS.2836 or g.25726.CDS.2068 or g.25726.CDS.2100 or g.25726.CDS.2569 or g.25726.CDS.2910 or g.25726.CDS.801

98. acyl-CoA dehydrogenase (octanoyl-CoA), reversed, EC 1.3.8.7, 1.3.8.8
   H+ + NADH + trans-Oct-2-enoyl-CoA → NAD+ + Octanoyl-CoA (n-C8:0CoA)  (cytosol)
   Genes: g.25726.CDS.1528 or g.25726.CDS.631 or g.25726.CDS.2797

99. 3-hydroxyacyl-CoA dehydrogenase (3-oxodecanoyl-CoA), EC 1.1.1.35
   H+ + NADH + 3-Oxodecanoyl-CoA ⇌ NAD+ + (S)-3-Hydroxydecanoyl-CoA  (cytosol)
   Genes: ((g.25726.CDS.296 or g.25726.CDS.2112 or g.25726.CDS.3059 or g.25726.CDS.794 or g.25726.CDS.733) and g.25726.CDS.3059) or g.25726.CDS.296 or g.25726.CDS.3059 or g.25726.CDS.794 or g.25726.CDS.2112 or g.25726.CDS.733

100. 3-hydroxyacyl-CoA dehydratase (3-hydroxydecanoyl-CoA), EC 4.2.1.17
   (S)-3-Hydroxydecanoyl-CoA ⇌ H2O + trans-Dec-2-enoyl-CoA  (cytosol)
   Genes: g.25726.CDS.2068 or g.25726.CDS.2569 or g.25726.CDS.2100 or g.25726.CDS.2910 or g.25726.CDS.801 or g.25726.CDS.2836

101. acyl-CoA dehydrogenase (decanoyl-CoA), reversed, EC 1.3.8.7, 1.3.8.8
   H+ + NADH + trans-Dec-2-enoyl-CoA → NAD+ + Decanoyl-CoA (n-C10:0CoA)  (cytosol)
   Genes: g.25726.CDS.1528 or g.25726.CDS.2797 or g.25726.CDS.631

102. 3-hydroxyacyl-CoA dehydrogenase (3-oxododecanoyl-CoA), EC 1.1.1.35
   H+ + NADH + 3-Oxododecanoyl-CoA ⇌ NAD+ + (S)-3-Hydroxydodecanoyl-CoA  (cytosol)
   Genes: ((g.25726.CDS.3059 or g.25726.CDS.2112 or g.25726.CDS.794 or g.25726.CDS.733 or g.25726.CDS.296) and g.25726.CDS.3059) or g.25726.CDS.296 or g.25726.CDS.733 or g.25726.CDS.2112 or g.25726.CDS.3059 or g.25726.CDS.794

103. 3-hydroxyacyl-CoA dehydratase (3-hydroxydodecanoyl-CoA), EC 4.2.1.17
   (S)-3-Hydroxydodecanoyl-CoA ⇌ H2O + trans-Dodec-2-enoyl-CoA  (cytosol)
   Genes: g.25726.CDS.2836 or g.25726.CDS.2910 or g.25726.CDS.801 or g.25726.CDS.2068 or g.25726.CDS.2100 or g.25726.CDS.2569

104. acyl-CoA dehydrogenase (dodecanoyl-CoA), reversed, EC 1.3.8.7, 1.3.8.8
   H+ + NADH + trans-Dodec-2-enoyl-CoA → NAD+ + Dodecanoyl-CoA (n-C12:0CoA)  (cytosol)
   Genes: g.25726.CDS.1528 or g.25726.CDS.631 or g.25726.CDS.2797

105. 3-hydroxyacyl-CoA dehydrogenase (3-oxotetradecanoyl-CoA), EC 1.1.1.35
   H+ + NADH + 3-Oxotetradecanoyl-CoA ⇌ NAD+ + (S)-3-Hydroxytetradecanoyl-CoA  (cytosol)
   Genes: (g.25726.CDS.3059 and (g.25726.CDS.733 or g.25726.CDS.3059 or g.25726.CDS.2112 or g.25726.CDS.794 or g.25726.CDS.296)) or g.25726.CDS.794 or g.25726.CDS.3059 or g.25726.CDS.2112 or g.25726.CDS.733 or g.25726.CDS.296

106. 3-hydroxyacyl-CoA dehydratase (3-hydroxytetradecanoyl-CoA), EC 4.2.1.17
   (S)-3-Hydroxytetradecanoyl-CoA ⇌ H2O + trans-Tetradec-2-enoyl-CoA  (cytosol)
   Genes: g.25726.CDS.2068 or g.25726.CDS.2569 or g.25726.CDS.2100 or g.25726.CDS.801 or g.25726.CDS.2910 or g.25726.CDS.2836

107. acyl-CoA dehydrogenase (tetradecanoyl-CoA), reversed, EC 1.3.8.7, 1.3.8.8
   H+ + NADH + trans-Tetradec-2-enoyl-CoA → NAD+ + Tetradecanoyl-CoA (n-C14:0CoA)  (cytosol)
   Genes: g.25726.CDS.1528 or g.25726.CDS.2797 or g.25726.CDS.631

108. 3-hydroxyacyl-CoA dehydrogenase (3-oxohexadecanoyl-CoA), EC 1.1.1.35
   H+ + NADH + 3-oxopalmitoyl-CoA(4-) ⇌ NAD+ + (S)-3-Hydroxyhexadecanoyl-CoA  (cytosol)
   Genes: (g.25726.CDS.3059 and (g.25726.CDS.296 or g.25726.CDS.733 or g.25726.CDS.3059 or g.25726.CDS.794 or g.25726.CDS.2112)) or g.25726.CDS.296 or g.25726.CDS.733 or g.25726.CDS.794 or g.25726.CDS.3059 or g.25726.CDS.2112

109. 3-hydroxyacyl-CoA dehydratase (3-hydroxyhexadecanoyl-CoA), EC 4.2.1.17
   (S)-3-Hydroxyhexadecanoyl-CoA ⇌ H2O + trans-Hexadec-2-enoyl-CoA  (cytosol)
   Genes: g.25726.CDS.2836 or g.25726.CDS.2068 or g.25726.CDS.2569 or g.25726.CDS.2100 or g.25726.CDS.801 or g.25726.CDS.2910

110. acyl-CoA dehydrogenase (hexadecanoyl-CoA), irreversible, EC 1.3.8.7, 1.3.8.8
   H+ + NADH + trans-Hexadec-2-enoyl-CoA → NAD+ + Palmitoyl-CoA (n-C16:0CoA)  (cytosol)
   Genes: g.25726.CDS.1528 or g.25726.CDS.631 or g.25726.CDS.2797

111. 3-hydroxyadipyl-CoA dehydrogenase (NADH), EC 1.1.1.35
   NAD+ + (3S)-3-Hydroxyadipyl-CoA → H+ + NADH + 3-Oxoadipyl-CoA  (cytosol)
   Genes: (g.25726.CDS.3059 and (g.25726.CDS.296 or g.25726.CDS.733 or g.25726.CDS.3059 or g.25726.CDS.2112 or g.25726.CDS.794)) or g.25726.CDS.296 or g.25726.CDS.733 or g.25726.CDS.794 or g.25726.CDS.3059 or g.25726.CDS.2112

112. beta-ketoacyl-ACP synthase, EC 2.3.1.41
   H+ + Malonyl-[acyl-carrier protein] + Acetyl-ACP → acyl carrier protein + CO2 + Acetoacetyl-ACP  (cytosol)
   Genes: unknown gene and (g.25726.CDS.2710 or g.25726.CDS.416)

113. 3-oxoacyl-[acyl-carrier-protein] reductase (n-C4:0), EC 1.1.1.100
   H+ + NADPH + Acetoacetyl-ACP ⇌ NADP+ + (3R)-3-Hydroxyacyl-[acyl-carrier protein]  (cytosol)
   Genes: g.25726.CDS.2348 or g.25726.CDS.2453 or g.25726.CDS.2574 or g.25726.CDS.936 or g.25726.CDS.2832 or g.25726.CDS.2090 or g.25726.CDS.1738 or g.25726.CDS.2785 or g.25726.CDS.700 or g.25726.CDS.355 or g.25726.CDS.2352 or g.25726.CDS.1803 or g.25726.CDS.1114 or g.25726.CDS.1536

114. 3-hydroxyacyl-[acyl-carrier-protein] dehydratase (n-C4:0), EC 4.2.1.59
   (3R)-3-Hydroxyacyl-[acyl-carrier protein] → H2O + But-2-enoyl-[acyl-carrier protein]  (cytosol)

115. enoyl-[acyl-carrier-protein] reductase (NADH) (n-C4:0), EC 1.3.1.9
   H+ + NADH + But-2-enoyl-[acyl-carrier protein] → NAD+ + Butyryl-ACP (n-C4:0ACP)  (cytosol)
   Genes: g.25726.CDS.440

116. 3-oxoacyl-[acyl-carrier-protein] synthase (n-C6:0), EC 2.3.1.41
   H+ + Malonyl-[acyl-carrier protein] + Butyryl-ACP (n-C4:0ACP) → acyl carrier protein + CO2 + 3-Oxohexanoyl-[acyl-carrier protein]  (cytosol)
   Genes: unknown gene and (g.25726.CDS.2710 or g.25726.CDS.416)

117. 3-oxoacyl-[acyl-carrier-protein] reductase (n-C6:0), EC 1.1.1.100
   H+ + NADPH + 3-Oxohexanoyl-[acyl-carrier protein] ⇌ NADP+ + (R)-3-Hydroxyhexanoyl-[acyl-carrier protein]  (cytosol)
   Genes: g.25726.CDS.2785 or g.25726.CDS.2352 or g.25726.CDS.355 or g.25726.CDS.700 or g.25726.CDS.1114 or g.25726.CDS.1803 or g.25726.CDS.1536 or g.25726.CDS.2348 or g.25726.CDS.2453 or g.25726.CDS.2832 or g.25726.CDS.936 or g.25726.CDS.2574 or g.25726.CDS.1738 or g.25726.CDS.2090

118. 3-hydroxyacyl-[acyl-carrier-protein] dehydratase (n-C6:0), EC 4.2.1.59
   (R)-3-Hydroxyhexanoyl-[acyl-carrier protein] → H2O + trans-Hex-2-enoyl-[acyl-carrier protein]  (cytosol)

119. enoyl-[acyl-carrier-protein] reductase (NADH) (n-C6:0), EC 1.3.1.9
   H+ + NADH + trans-Hex-2-enoyl-[acyl-carrier protein] → NAD+ + Hexanoyl-ACP (n-C6:0ACP)  (cytosol)
   Genes: g.25726.CDS.440

120. 3-oxoacyl-[acyl-carrier-protein] synthase (n-C8:0), EC 2.3.1.41
   H+ + Malonyl-[acyl-carrier protein] + Hexanoyl-ACP (n-C6:0ACP) → acyl carrier protein + CO2 + 3-Oxooctanoyl-[acyl-carrier protein]  (cytosol)
   Genes: unknown gene and (g.25726.CDS.416 or g.25726.CDS.2710)

121. 3-oxoacyl-[acyl-carrier-protein] reductase (n-C8:0), EC 1.1.1.100
   H+ + NADPH + 3-Oxooctanoyl-[acyl-carrier protein] ⇌ NADP+ + (R)-3-Hydroxyoctanoyl-[acyl-carrier protein]  (cytosol)
   Genes: g.25726.CDS.2453 or g.25726.CDS.2348 or g.25726.CDS.1738 or g.25726.CDS.2090 or g.25726.CDS.2832 or g.25726.CDS.936 or g.25726.CDS.2574 or g.25726.CDS.355 or g.25726.CDS.2352 or g.25726.CDS.700 or g.25726.CDS.2785 or g.25726.CDS.1536 or g.25726.CDS.1803 or g.25726.CDS.1114

122. 3-hydroxyacyl-[acyl-carrier-protein] dehydratase (n-C8:0), EC 4.2.1.59
   (R)-3-Hydroxyoctanoyl-[acyl-carrier protein] → H2O + trans-Oct-2-enoyl-[acyl-carrier protein]  (cytosol)

123. enoyl-[acyl-carrier-protein] reductase (NADH) (n-C8:0), EC 1.3.1.9
   H+ + NADH + trans-Oct-2-enoyl-[acyl-carrier protein] → NAD+ + Octanoyl-ACP (n-C8:0ACP)  (cytosol)
   Genes: g.25726.CDS.440

124. 3-oxoacyl-[acyl-carrier-protein] synthase (n-C10:0), EC 2.3.1.41
   H+ + Malonyl-[acyl-carrier protein] + Octanoyl-ACP (n-C8:0ACP) → acyl carrier protein + CO2 + 3-Oxodecanoyl-[acyl-carrier protein]  (cytosol)
   Genes: (g.25726.CDS.2710 or g.25726.CDS.416) and unknown gene

125. 3-oxoacyl-[acyl-carrier-protein] reductase (n-C10:0), EC 1.1.1.100
   H+ + NADPH + 3-Oxodecanoyl-[acyl-carrier protein] ⇌ NADP+ + (R)-3-Hydroxydecanoyl-[acyl-carrier protein]  (cytosol)
   Genes: g.25726.CDS.1803 or g.25726.CDS.1114 or g.25726.CDS.1536 or g.25726.CDS.2785 or g.25726.CDS.2352 or g.25726.CDS.355 or g.25726.CDS.700 or g.25726.CDS.2832 or g.25726.CDS.936 or g.25726.CDS.2574 or g.25726.CDS.1738 or g.25726.CDS.2090 or g.25726.CDS.2348 or g.25726.CDS.2453

126. 3-hydroxyacyl-[acyl-carrier-protein] dehydratase (n-C10:0), EC 4.2.1.59
   (R)-3-Hydroxydecanoyl-[acyl-carrier protein] → H2O + trans-Dec-2-enoyl-[acyl-carrier protein]  (cytosol)

127. enoyl-[acyl-carrier-protein] reductase (NADH) (n-C10:0), EC 1.3.1.9
   H+ + NADH + trans-Dec-2-enoyl-[acyl-carrier protein] → NAD+ + Decanoyl-ACP (n-C10:0ACP)  (cytosol)
   Genes: g.25726.CDS.440

128. 3-oxoacyl-[acyl-carrier-protein] synthase (n-C12:0), EC 2.3.1.41
   H+ + Malonyl-[acyl-carrier protein] + Decanoyl-ACP (n-C10:0ACP) → acyl carrier protein + CO2 + 3-Oxododecanoyl-[acyl-carrier protein]  (cytosol)
   Genes: unknown gene and (g.25726.CDS.416 or g.25726.CDS.2710)

129. 3-oxoacyl-[acyl-carrier-protein] reductase (n-C12:0), EC 1.1.1.100
   H+ + NADPH + 3-Oxododecanoyl-[acyl-carrier protein] ⇌ NADP+ + (R)-3-Hydroxydodecanoyl-[acyl-carrier protein]  (cytosol)
   Genes: g.25726.CDS.2785 or g.25726.CDS.355 or g.25726.CDS.2352 or g.25726.CDS.700 or g.25726.CDS.1114 or g.25726.CDS.1803 or g.25726.CDS.1536 or g.25726.CDS.2348 or g.25726.CDS.2453 or g.25726.CDS.2832 or g.25726.CDS.936 or g.25726.CDS.2574 or g.25726.CDS.1738 or g.25726.CDS.2090

130. 3-hydroxyacyl-[acyl-carrier-protein] dehydratase (n-C12:0), EC 4.2.1.59
   (R)-3-Hydroxydodecanoyl-[acyl-carrier protein] → H2O + trans-Dodec-2-enoyl-[acyl-carrier protein]  (cytosol)

131. enoyl-[acyl-carrier-protein] reductase (NADH) (n-C12:0), EC 1.3.1.9
   H+ + NADH + trans-Dodec-2-enoyl-[acyl-carrier protein] → NAD+ + Dodecanoyl-ACP (n-C12:0ACP)  (cytosol)
   Genes: g.25726.CDS.440

132. RE0577, EC 3.1.2.2
   H2O + arachidyl coenzyme A ⇌ H+ + CoA + arachidate  (cytosol)
   Genes: g.25726.CDS.1890

Genes: g.25726.CDS.1803, g.25726.CDS.1114, g.25726.CDS.1536, g.25726.CDS.2785, g.25726.CDS.2352, g.25726.CDS.355, g.25726.CDS.700, g.25726.CDS.2832, g.25726.CDS.936, g.25726.CDS.2574, g.25726.CDS.1738, g.25726.CDS.2090, g.25726.CDS.2348, g.25726.CDS.2453, g.25726.CDS.2710, g.25726.CDS.416, g.25726.CDS.1528, g.25726.CDS.631, g.25726.CDS.2797, g.25726.CDS.440, g.25726.CDS.2836, g.25726.CDS.801, g.25726.CDS.2910, g.25726.CDS.2100, g.25726.CDS.2569, g.25726.CDS.2068, g.25726.CDS.2792, g.25726.CDS.3059, g.25726.CDS.296, g.25726.CDS.733, g.25726.CDS.794, g.25726.CDS.2112, g.25726.CDS.1890